One subsystem of filtered-Reactions.tbl (DriesClose/Validation-PaRMMoSaHN), a genome-scale metabolic model of an organism or community that the file does not name: 3 reactions and 3 genes.

- 2-Oxoglutarate + L-Tryptophan <=> L-Glutamate + Indolepyruvate in the cytosol. L-Tryptophan:2-oxoglutarate aminotransferase (EC 2.6.1.1, 2.6.1.57, 2.6.1.27), encoded by EABAIN_00200 or EABAIN_00975 or EABAIN_10010. KEGG R00684; MetaNetX MNXR104947.
- 2-Oxoglutarate + L-Phenylalanine <=> L-Glutamate + Phenylpyruvate in the cytosol. L-Phenylalanine:2-oxoglutarate aminotransferase (EC 2.6.1.1, 2.6.1.57, 2.6.1.27), encoded by EABAIN_00200 or EABAIN_00975 or EABAIN_10010. MetaNetX MNXR102631.
- 2-Oxoglutarate + 5-Hydroxy-L-tryptophan <=> L-Glutamate + 5-Hydroxyindolepyruvate in the cytosol. 5-Hydroxy-L-tryptophan:2-oxoglutarate aminotransferase (EC 2.6.1.1, 2.6.1.57, 2.6.1.27), encoded by EABAIN_00200 or EABAIN_00975 or EABAIN_10010. MetaNetX MNXR107675.

Subsystem: L-phenylalanine degradation IV (mammalian, via side chain)